# D-Amino acid metabolism - Hymenobacter sp. DG25A
KEGG pathway hye00470
Organism: Hymenobacter sp. DG25A (Prokaryotes > Bacteria > Bacteroidota > Hymenobacter)
Derived from the reference map by orthology, which does not show that the pathway is active here.
Class: Metabolism > Metabolism of other amino acids

[Reactions]
* L-Alanine <=> D-Alanine (R00401, EC 5.1.1.1). Catalysed by Alr-MurF fusion protein: AM218_12610.
* D-Glutamine => D-Glutamate. D-Glutamine + H2O <=> D-Glutamate + Ammonia (R01579, EC 3.5.1.2). Catalysed by phosphoribosylformylglycinamidine synthase subunit PurQ / glutaminase: AM218_16010.
* D-Glutamate => UDP-N-acetylmuramoyl-L-alanyl-D-glutamate. ATP + UDP-N-acetylmuramoyl-L-alanine + D-Glutamate <=> ADP + Orthophosphate + UDP-N-acetylmuramoyl-L-alanyl-D-glutamate (R02783, EC 6.3.2.9). Catalysed by UDP-N-acetylmuramoylalanine--D-glutamate ligase: AM218_09330.
* N-Acetyl-D-glutamate <=> N-Acetyl-L-glutamate (R13097, EC 5.1.1.25). Catalysed by L-Ala-D/L-Glu epimerase / N-acetyl-D-glutamate racemase: AM218_09800.
* L-Glutamate <=> D-Glutamate (R00260, EC 5.1.1.3). Catalysed by glutamate racemase: AM218_04290.
* LL-2,6-Diaminoheptanedioate <=> meso-2,6-Diaminoheptanedioate (R02735, EC 5.1.1.7). Catalysed by diaminopimelate epimerase: AM218_01075.
* meso-2,6-Diaminoheptanedioate => L-Lysine. meso-2,6-Diaminoheptanedioate <=> L-Lysine + CO2 (R00451, EC 4.1.1.20). Catalysed by diaminopimelate decarboxylase: AM218_03870.
